Metabolic pathways - Flavobacterium psychrophilum FPG3 (part 3 of 3)
KEGG pathway fpo01100
Organism: Flavobacterium psychrophilum FPG3 (Prokaryotes > Bacteria > Bacteroidota > Flavobacterium)
The steps and any description are KEGG's general ones. This genome's genes are matched to them by orthology.
Only part of this genome's gene assignments is listed here.

Further reactions
  2-Oxoadipate <=> Glutaryl-CoA. 2-Oxoadipate + CoA + NAD+ <=> Glutaryl-CoA + CO2 + NADH + H+ (R01933, EC 1.2.1.-). Catalysed by dihydrolipoyl dehydrogenase: FPG3_05945, FPG3_09370; 2-oxoglutarate dehydrogenase E2 component (dihydrolipoamide succinyltransferase): FPG3_12095.
  3-Oxostearoyl-[acp] <=> (3R)-3-Hydroxyoctadecanoyl-[acyl-carrier protein]. 3-Oxostearoyl-[acp] + NADPH + H+ <=> (3R)-3-Hydroxyoctadecanoyl-[acyl-carrier protein] + NADP+ (R07763, EC 1.1.1.100). Catalysed by 3-oxoacyl-[acyl-carrier protein] reductase: FPG3_10570, FPG3_10805.
  Crotonoyl-CoA <=> Butanoyl-CoA. Butanoyl-CoA + NAD+ <=> Crotonoyl-CoA + NADH + H+ (R01171, EC 1.3.1.44). Catalysed by enoyl-[acyl-carrier protein] reductase / trans-2-enoyl-CoA reductase (NAD+): FPG3_08815.
  (4R)-4-Hydroxy-2-oxoglutarate <=> L-erythro-4-Hydroxyglutamate. L-erythro-4-Hydroxyglutamate + 2-Oxoglutarate <=> (4R)-4-Hydroxy-2-oxoglutarate + L-Glutamate (R05052, EC 2.6.1.1). Catalysed by aspartate aminotransferase: FPG3_02165, FPG3_09575.
  Glycine <=> L-2-Amino-3-oxobutanoic acid. Acetyl-CoA + Glycine <=> CoA + L-2-Amino-3-oxobutanoic acid (R00371, EC 2.3.1.29). Catalysed by glycine C-acetyltransferase: FPG3_00885, FPG3_09030.
  Acetate <=> Acetyl adenylate. ATP + Acetate <=> Diphosphate + Acetyl adenylate (R00316, EC 6.2.1.1). Catalysed by acetyl-CoA synthetase: FPG3_10455.
  Acetyl adenylate <=> Acetyl-CoA. Acetyl adenylate + CoA <=> AMP + Acetyl-CoA (R00236, EC 6.2.1.1). Catalysed by acetyl-CoA synthetase: FPG3_10455.
  Acetaldehyde <=> Acetate. Acetaldehyde + NAD+ + H2O <=> Acetate + NADH + H+ (R00710, EC 1.2.1.3). Catalysed by aldehyde dehydrogenase (NAD+): FPG3_06520.
  alpha-D-Ribose 1,2-cyclic phosphate 5-phosphate <=> D-Ribose 1,5-bisphosphate. alpha-D-Ribose 1,2-cyclic phosphate 5-phosphate + H2O <=> D-Ribose 1,5-bisphosphate (R10205, EC 3.1.4.55). Catalysed by phosphoribosyl 1,2-cyclic phosphate phosphodiesterase: FPG3_04045.
  Pyruvate <=> Acetyl-CoA. Pyruvate + CoA + NAD+ <=> Acetyl-CoA + CO2 + NADH + H+ (R00209, EC 1.2.1.104). Catalysed by pyruvate dehydrogenase E1 component subunit alpha: FPG3_02560; pyruvate dehydrogenase E1 component subunit beta: FPG3_01825; dihydrolipoyl dehydrogenase: FPG3_05945, FPG3_09370; pyruvate dehydrogenase E2 component (dihydrolipoyllysine-residue acetyltransferase): FPG3_02565.
  Pyruvate <=> L-Cysteine. L-Cysteine + H2O <=> Hydrogen sulfide + Pyruvate + Ammonia (R00782, EC 4.4.1.1). Catalysed by cystathionine gamma-lyase: FPG3_01915.
  L-Cystine <=> Thiocysteine. L-Cystine + H2O <=> Pyruvate + Ammonia + Thiocysteine (R02408, EC 4.4.1.1). Catalysed by cystathionine gamma-lyase: FPG3_01915.
  L-Cysteate <=> 3-Sulfopyruvate. L-Cysteate + 2-Oxoglutarate <=> 3-Sulfopyruvate + L-Glutamate (R02433, EC 2.6.1.1). Catalysed by aspartate aminotransferase: FPG3_02165, FPG3_09575.
  3-Sulfinylpyruvate <=> 3-Sulfino-L-alanine. 3-Sulfino-L-alanine + 2-Oxoglutarate <=> 3-Sulfinylpyruvate + L-Glutamate (R02619, EC 2.6.1.1). Catalysed by aspartate aminotransferase: FPG3_02165, FPG3_09575.
  L-Cysteine + [Enzyme]-cysteine <=> [Enzyme]-S-sulfanylcysteine. [Enzyme]-cysteine + L-Cysteine <=> [Enzyme]-S-sulfanylcysteine + L-Alanine (R07460, EC 2.8.1.7). Catalysed by cysteine desulfurase: FPG3_05955.
  Mercaptopyruvate <=> L-Cysteine. L-Cysteine + 2-Oxoglutarate <=> Mercaptopyruvate + Glutamate (R00896, EC 2.6.1.1). Catalysed by aspartate aminotransferase: FPG3_02165, FPG3_09575.
  Phosphoenolpyruvate <=> Pyruvate. Nucleoside triphosphate + Pyruvate <=> NDP + Phosphoenolpyruvate (R02320, EC 2.7.1.40). Catalysed by pyruvate kinase: FPG3_01125.
  2-Oxoglutarate <=> Succinyl-CoA. 2-Oxoglutarate + CoA + NAD+ <=> Succinyl-CoA + CO2 + NADH + H+ (R08549, EC 1.2.1.105). Catalysed by dihydrolipoyl dehydrogenase: FPG3_05945, FPG3_09370; 2-oxoglutarate dehydrogenase E2 component (dihydrolipoamide succinyltransferase): FPG3_12095.
  (S)-Methylmalonate semialdehyde <=> Methylmalonate. (S)-Methylmalonate semialdehyde + NAD+ + H2O <=> Methylmalonate + NADH + H+ (R03869, EC 1.2.1.3). Catalysed by aldehyde dehydrogenase (NAD+): FPG3_06520.
  Itaconate <=> Itaconyl-CoA. ATP + Itaconate + CoA <=> ADP + Orthophosphate + Itaconyl-CoA (R02404, EC 6.2.1.5). Catalysed by succinyl-CoA synthetase beta subunit: sucC.
  GTP <=> Guanosine 3'-diphosphate 5'-triphosphate. ATP + GTP <=> AMP + Guanosine 3'-diphosphate 5'-triphosphate (R00429, EC 2.7.6.5). Catalysed by GTP diphosphokinase / guanosine-3',5'-bis(diphosphate) 3'-diphosphatase: FPG3_08700.
  Guanosine 3',5'-bis(diphosphate) <=> GDP. Guanosine 3',5'-bis(diphosphate) + H2O <=> GDP + Diphosphate (R00336, EC 3.1.7.2). Catalysed by GTP diphosphokinase / guanosine-3',5'-bis(diphosphate) 3'-diphosphatase: FPG3_08700.
  GDP <=> GTP. GTP + Pyruvate <=> GDP + Phosphoenolpyruvate (R00430, EC 2.7.1.40). Catalysed by pyruvate kinase: FPG3_01125.
  Xanthosine <=> Xanthine. Xanthosine + Orthophosphate <=> Xanthine + alpha-D-Ribose 1-phosphate (R02297, EC 2.4.2.1). Catalysed by purine-nucleoside phosphorylase: FPG3_04420.
  Deoxyguanosine <=> Guanine. Deoxyguanosine + Orthophosphate <=> Guanine + 2-Deoxy-D-ribose 1-phosphate (R01969, EC 2.4.2.1). Catalysed by purine-nucleoside phosphorylase: FPG3_04420.
  L-Methionine <=> Methanethiol. O-Acetyl-L-homoserine + Methanethiol <=> L-Methionine + Acetate (R00651, EC 2.5.1.49). Catalysed by O-acetylhomoserine (thiol)-lyase: FPG3_01400.
  Adenosine <=> Adenine. Adenosine + Orthophosphate <=> Adenine + alpha-D-Ribose 1-phosphate (R01561, EC 2.4.2.1). Catalysed by purine-nucleoside phosphorylase: FPG3_04420.
  dATP <=> dADP. dATP + Pyruvate <=> dADP + Phosphoenolpyruvate (R01138, EC 2.7.1.40). Catalysed by pyruvate kinase: FPG3_01125.
  dADP <=> dAMP. ATP + dAMP <=> ADP + dADP (R01547, EC 2.7.4.3). Catalysed by adenylate kinase: FPG3_02700.
  Deoxyadenosine <=> Adenine. Deoxyadenosine + Orthophosphate <=> Adenine + 2-Deoxy-D-ribose 1-phosphate (R02557, EC 2.4.2.1). Catalysed by purine-nucleoside phosphorylase: FPG3_04420.
  dAMP <=> Deoxyadenosine. ATP + Deoxyadenosine <=> ADP + dAMP (R02089, EC 2.7.1.76). Catalysed by deoxyadenosine/deoxycytidine kinase: FPG3_01470.
  L-Methionine <=> Methanethiol. L-Methionine + H2O <=> Methanethiol + Ammonia + 2-Oxobutanoate (R00654, EC 4.4.1.11). Catalysed by methionine-gamma-lyase: FPG3_09380.
  L-Methionine <=> L-Methionine S-oxide. L-Methionine + Thioredoxin disulfide + H2O <=> L-Methionine S-oxide + Thioredoxin (R02025, EC 1.8.4.14). Catalysed by L-methionine (R)-S-oxide reductase: FPG3_07785.
  Hypoxanthine <=> Adenine. Adenine + H2O <=> Hypoxanthine + Ammonia (R01244, EC 3.5.4.2). Catalysed by adenine deaminase: FPG3_11055.
  Hypoxanthine <=> Deoxyinosine. Deoxyinosine + Orthophosphate <=> Hypoxanthine + 2-Deoxy-D-ribose 1-phosphate (R02748, EC 2.4.2.1). Catalysed by purine-nucleoside phosphorylase: FPG3_04420.
  3-Methyl-2-oxobutanoic acid <=> L-Valine. L-Valine + H2O + NAD+ <=> 3-Methyl-2-oxobutanoic acid + Ammonia + NADH + H+ (R01434, EC 1.4.1.9). Catalysed by leucine dehydrogenase: FPG3_05095.
  3-Methyl-2-oxobutanoic acid <=> [Dihydrolipoyllysine-residue (2-methylpropanoyl)transferase] S-(2-methylpropanoyl)dihydrolipoyllysine. 3-Methyl-2-oxobutanoic acid + Enzyme N6-(lipoyl)lysine <=> [Dihydrolipoyllysine-residue (2-methylpropanoyl)transferase] S-(2-methylpropanoyl)dihydrolipoyllysine + CO2 (R01701, EC 1.2.4.4). Catalysed by 2-oxoisovalerate dehydrogenase E1 component: FPG3_10885.
  2-Oxobutanoate <=> 2-(alpha-Hydroxypropyl)thiamine diphosphate. 2-Oxobutanoate + Thiamin diphosphate <=> 2-(alpha-Hydroxypropyl)thiamine diphosphate + CO2 (R10996, EC 1.2.4.4). Catalysed by 2-oxoisovalerate dehydrogenase E1 component: FPG3_10885.
  2-(alpha-Hydroxypropyl)thiamine diphosphate <=> Enzyme N6-(S-propyldihydrolipoyl)lysine. 2-(alpha-Hydroxypropyl)thiamine diphosphate + Enzyme N6-(lipoyl)lysine <=> Enzyme N6-(S-propyldihydrolipoyl)lysine + Thiamin diphosphate (R10997, EC 1.2.4.4). Catalysed by 2-oxoisovalerate dehydrogenase E1 component: FPG3_10885.
  (S)-3-Methyl-2-oxopentanoic acid <=> L-Isoleucine. L-Isoleucine + NAD+ + H2O <=> (S)-3-Methyl-2-oxopentanoic acid + Ammonia + NADH + H+ (R02196, EC 1.4.1.9). Catalysed by leucine dehydrogenase: FPG3_05095.
  (S)-3-Methyl-2-oxopentanoic acid <=> [Dihydrolipoyllysine-residue (2-methylpropanoyl)transferase] S-(2-methylbutanoyl)dihydrolipoyllysine. (S)-3-Methyl-2-oxopentanoic acid + Enzyme N6-(lipoyl)lysine <=> [Dihydrolipoyllysine-residue (2-methylpropanoyl)transferase] S-(2-methylbutanoyl)dihydrolipoyllysine + CO2 (R04225, EC 1.2.4.4). Catalysed by 2-oxoisovalerate dehydrogenase E1 component: FPG3_10885.
  D-Fructose 1-phosphate <=> Glycerone phosphate. D-Fructose 1-phosphate <=> Glycerone phosphate + D-Glyceraldehyde (R02568, EC 4.1.2.13). Catalysed by fructose-bisphosphate aldolase, class II: FPG3_01765.
  CMP <=> Cytidine. ATP + Cytidine <=> ADP + CMP (R00513, EC 2.7.1.48). Catalysed by uridine kinase: FPG3_03905.
  CMP <=> Cytidine. UTP + Cytidine <=> UDP + CMP (R00516). Catalysed by uridine kinase: FPG3_03905.
  CMP <=> Cytidine. GTP + Cytidine <=> GDP + CMP (R00517, EC 2.7.1.48). Catalysed by uridine kinase: FPG3_03905.
  CMP <=> Cytidine. dATP + Cytidine <=> dADP + CMP (R01548). Catalysed by uridine kinase: FPG3_03905.
  CMP <=> Cytidine. dGTP + Cytidine <=> dGDP + CMP (R02091). Catalysed by uridine kinase: FPG3_03905.
  CMP <=> Cytidine. dCTP + Cytidine <=> dCDP + CMP (R02371). Catalysed by uridine kinase: FPG3_03905.
  CMP <=> Cytidine. dUTP + Cytidine <=> dUDP + CMP (R02372). Catalysed by uridine kinase: FPG3_03905.
  CDP <=> CMP. ATP + CMP <=> ADP + CDP (R00512, EC 2.7.4.25). Catalysed by CMP/dCMP kinase: FPG3_09485.
  L-Serine <=> Dehydroalanine. L-Serine <=> Dehydroalanine + H2O (R00590, EC 4.3.1.17). Catalysed by L-serine dehydratase: FPG3_06500.
  L-Serine <=> L-Cysteine. L-Serine + Hydrogen sulfide <=> L-Cysteine + H2O (R00891, EC 4.2.1.22). Catalysed by cystathionine beta-synthase: FPG3_03505, FPG3_06435.
  L-Serine <=> 5,10-Methylenetetrahydromethanopterin. L-Serine + 5,6,7,8-Tetrahydromethanopterin <=> 5,10-Methylenetetrahydromethanopterin + Glycine + H2O (R09099, EC 2.1.2.1). Catalysed by glycine hydroxymethyltransferase: glyA.
  Uroporphyrinogen I <=> Coproporphyrinogen I. Uroporphyrinogen I <=> Coproporphyrinogen I + 4 CO2 (R04972, EC 4.1.1.37). Catalysed by uroporphyrinogen decarboxylase: hemE.
  Heme <=> Heme O. Heme + H2O + trans,trans-Farnesyl diphosphate <=> Heme O + Diphosphate (R07411, EC 2.5.1.141). Catalysed by heme o synthase: FPG3_07420.
  Heme O <=> Heme A. Heme O + H2O + 2 Acceptor <=> Heme A + 2 Reduced acceptor (R07412, EC 1.17.99.9). Catalysed by heme a synthase: FPG3_09820.
  alpha-D-Ribose 1-phosphate <=> D-Ribose 5-phosphate (R01057, EC 5.4.2.2). Catalysed by phosphoglucomutase: FPG3_03805.
  UMP <=> Uracil. UMP + Diphosphate <=> Uracil + 5-Phospho-alpha-D-ribose 1-diphosphate (R00966, EC 2.4.2.9). Catalysed by pyrimidine operon attenuation protein / uracil phosphoribosyltransferase: FPG3_09065.
  UMP <=> Uridine. UTP + Uridine <=> UDP + UMP (R00967). Catalysed by uridine kinase: FPG3_03905.
  UMP <=> Uridine. GTP + Uridine <=> GDP + UMP (R00968, EC 2.7.1.48). Catalysed by uridine kinase: FPG3_03905.
  UMP <=> Uridine. ITP + Uridine <=> IDP + UMP (R00970). Catalysed by uridine kinase: FPG3_03905.
  UMP <=> Uridine. dGTP + Uridine <=> dGDP + UMP (R01880). Catalysed by uridine kinase: FPG3_03905.
  UMP <=> Uridine. dTTP + Uridine <=> dTDP + UMP (R02097). Catalysed by uridine kinase: FPG3_03905.
  UMP <=> Uridine. dCTP + Uridine <=> dCDP + UMP (R02327). Catalysed by uridine kinase: FPG3_03905.
  UMP <=> Uridine. dUTP + Uridine <=> dUDP + UMP (R02332). Catalysed by uridine kinase: FPG3_03905.
  Thiamin diphosphate <=> Thiamin triphosphate. Thiamin diphosphate + ADP <=> Thiamin triphosphate + AMP (R11319, EC 2.7.4.3). Catalysed by adenylate kinase: FPG3_02700.
  2-Polyprenyl-6-methoxy-1,4-benzoquinone <=> 2-Polyprenyl-3-methyl-6-methoxy-1,4-benzoquinone. 2-Polyprenyl-6-methoxy-1,4-benzoquinone + S-Adenosyl-L-methionine <=> 2-Polyprenyl-3-methyl-6-methoxy-1,4-benzoquinone + S-Adenosyl-L-homocysteine (R08774). Catalysed by demethylmenaquinone methyltransferase / 2-methoxy-6-polyprenyl-1,4-benzoquinol methylase: FPG3_01785.
  UDP-N-acetylmuramoyl-L-alanyl-D-glutamyl-6-carboxy-L-lysyl-D-alanyl-D-alanine <=> Undecaprenyl-diphospho-N-acetylmuramoyl-L-alanyl-D-glutamyl-meso-2,6-diaminopimeloyl-D-alanyl-D-alanine. UDP-N-acetylmuramoyl-L-alanyl-D-glutamyl-6-carboxy-L-lysyl-D-alanyl-D-alanine + di-trans,poly-cis-Undecaprenyl phosphate <=> UMP + Undecaprenyl-diphospho-N-acetylmuramoyl-L-alanyl-D-glutamyl-meso-2,6-diaminopimeloyl-D-alanyl-D-alanine (R05630, EC 2.7.8.13). Catalysed by phospho-N-acetylmuramoyl-pentapeptide-transferase: FPG3_07660.
  D-Glucuronolactone <=> D-Glucarate. D-Glucuronolactone + NAD+ + 2 H2O <=> D-Glucarate + NADH + H+ (R02957, EC 1.2.1.3). Catalysed by aldehyde dehydrogenase (NAD+): FPG3_06520.
  Indole-3-acetaldehyde <=> Indole-3-acetate. Indole-3-acetaldehyde + NAD+ + H2O <=> Indole-3-acetate + NADH + H+ (R02678, EC 1.2.1.3). Catalysed by aldehyde dehydrogenase (NAD+): FPG3_06520.
  Nicotinate D-ribonucleoside <=> Nicotinate. Nicotinate D-ribonucleoside + Orthophosphate <=> Nicotinate + alpha-D-Ribose 1-phosphate + H+ (R02295, EC 2.4.2.1). Catalysed by purine-nucleoside phosphorylase: FPG3_04420.
  NAD+ <=> NADP+. ATP + NAD+ <=> ADP + NADP+ (R00104, EC 2.7.1.23). Catalysed by NAD+ kinase: ppnK (FPG3_07495).
  dGDP <=> dGTP. dGTP + Pyruvate <=> dGDP + Phosphoenolpyruvate (R01858, EC 2.7.1.40). Catalysed by pyruvate kinase: FPG3_01125.
  dCDP <=> dCMP. ATP + dCMP <=> ADP + dCDP (R01665, EC 2.7.4.25). Catalysed by CMP/dCMP kinase: FPG3_09485.
  4-Methyl-2-oxopentanoate <=> L-Leucine. L-Leucine + H2O + NAD+ <=> 4-Methyl-2-oxopentanoate + Ammonia + NADH + H+ (R01088, EC 1.4.1.9). Catalysed by leucine dehydrogenase: FPG3_05095.
  Links Enzyme N6-(lipoyl)lysine + 4-Methyl-2-oxopentanoate and [Dihydrolipoyllysine-residue (2-methylpropanoyl)transferase] S-(3-methylbutanoyl)dihydrolipoyllysine. 4-Methyl-2-oxopentanoate + Enzyme N6-(lipoyl)lysine <=> [Dihydrolipoyllysine-residue (2-methylpropanoyl)transferase] S-(3-methylbutanoyl)dihydrolipoyllysine + CO2 (R01702, EC 1.2.4.4). Catalysed by 2-oxoisovalerate dehydrogenase E1 component: FPG3_10885.
  Biotin <=> Biotinyl-5'-AMP. ATP + Biotin <=> Diphosphate + Biotinyl-5'-AMP (R01074, EC 6.3.4.15). Catalysed by BirA family transcriptional regulator, biotin operon repressor / biotin---[acetyl-CoA-carboxylase] ligase: FPG3_05415.
  Biotinyl-5'-AMP <=> Holo-[carboxylase]. Biotinyl-5'-AMP + Apo-[carboxylase] <=> AMP + Holo-[carboxylase] (R05145, EC 6.3.4.15). Catalysed by BirA family transcriptional regulator, biotin operon repressor / biotin---[acetyl-CoA-carboxylase] ligase: FPG3_05415.
  HCO3- <=> CO2. HCO3- + H+ <=> CO2 + H2O (R10092, EC 4.2.1.1). Catalysed by carbonic anhydrase: FPG3_07825.
  Propanoate <=> Propanoyl-CoA. ATP + Propanoate + CoA <=> AMP + Diphosphate + Propanoyl-CoA (R00925, EC 6.2.1.1). Catalysed by acetyl-CoA synthetase: FPG3_10455.
  D-Tagatose 6-phosphate <=> D-Tagatose 1,6-bisphosphate. D-Tagatose 6-phosphate + ATP <=> D-Tagatose 1,6-bisphosphate + ADP (R03236, EC 2.7.1.11). Catalysed by 6-phosphofructokinase 1: FPG3_09980.
  D-Tagatose 6-phosphate <=> D-Tagatose 1,6-bisphosphate. CTP + D-Tagatose 6-phosphate <=> CDP + D-Tagatose 1,6-bisphosphate (R03237, EC 2.7.1.11). Catalysed by 6-phosphofructokinase 1: FPG3_09980.
  D-Tagatose 6-phosphate <=> D-Tagatose 1,6-bisphosphate. UTP + D-Tagatose 6-phosphate <=> UDP + D-Tagatose 1,6-bisphosphate (R03238, EC 2.7.1.11). Catalysed by 6-phosphofructokinase 1: FPG3_09980.
  D-Tagatose 6-phosphate <=> D-Tagatose 1,6-bisphosphate. ITP + D-Tagatose 6-phosphate <=> IDP + D-Tagatose 1,6-bisphosphate (R03239, EC 2.7.1.11). Catalysed by 6-phosphofructokinase 1: FPG3_09980.
  4-Aminobutyraldehyde <=> 4-Aminobutanoate. 4-Aminobutyraldehyde + NADP+ + H2O <=> 4-Aminobutanoate + NADPH + H+ (R01986, EC 1.2.1.3). Catalysed by aldehyde dehydrogenase (NAD+): FPG3_06520.
  4-Aminobutyraldehyde <=> 4-Aminobutanoate. 4-Aminobutyraldehyde + NAD+ + H2O <=> 4-Aminobutanoate + NADH + H+ (R02549, EC 1.2.1.3). Catalysed by aldehyde dehydrogenase (NAD+): FPG3_06520.
  D-Glucose 6-phosphate <=> D-Fructose 6-phosphate (R00771, EC 5.3.1.9). Catalysed by glucose-6-phosphate isomerase: pgi.
  O-Acetyl-L-homoserine <=> L-Homocysteine. O-Acetyl-L-homoserine + Hydrogen sulfide <=> L-Homocysteine + Acetate (R01287, EC 2.5.1.49). Catalysed by O-acetylhomoserine (thiol)-lyase: FPG3_01400.
  Deoxycytidine <=> dCMP. ATP + Deoxycytidine <=> ADP + dCMP (R01666, EC 2.7.1.74). Catalysed by deoxyadenosine/deoxycytidine kinase: FPG3_01470.
  (R)-S-Lactoylglutathione <=> (R)-Lactate. (R)-S-Lactoylglutathione + H2O <=> Glutathione + (R)-Lactate (R01736, EC 3.1.2.6). Catalysed by hydroxyacylglutathione hydrolase: FPG3_08970.
  O-Acetyl-L-homoserine <=> L-Homocysteine. O-Acetyl-L-homoserine + Thiosulfate + Thioredoxin + H+ <=> L-Homocysteine + Sulfite + Thioredoxin disulfide + Acetate (R02026). Catalysed by O-acetylhomoserine (thiol)-lyase: FPG3_01400.
  Imidazole-4-acetaldehyde <=> Imidazole-4-acetate. Imidazole-4-acetaldehyde + NAD+ + H2O <=> Imidazole-4-acetate + NADH + H+ (R04065, EC 1.2.1.3). Catalysed by aldehyde dehydrogenase (NAD+): FPG3_06520.
  Nicotinamide-beta-riboside <=> Nicotinamide. Nicotinamide-beta-riboside + Orthophosphate <=> Nicotinamide + alpha-D-Ribose 1-phosphate (R02294, EC 2.4.2.1). Catalysed by purine-nucleoside phosphorylase: FPG3_04420.
  Deoxyuridine <=> Uracil. Deoxyuridine + Orthophosphate <=> Uracil + 2-Deoxy-D-ribose 1-phosphate (R02484, EC 2.4.2.3, 2.4.2.1). Catalysed by uridine phosphorylase: FPG3_10910; purine-nucleoside phosphorylase: FPG3_04420.
  beta-D-Fructose 6-phosphate <=> alpha-D-Glucose 6-phosphate. alpha-D-Glucose 6-phosphate <=> beta-D-Fructose 6-phosphate (R02740, EC 5.3.1.9). Catalysed by glucose-6-phosphate isomerase: pgi.
  3-Oxoacyl-[acyl-carrier protein] <=> (3R)-3-Hydroxyacyl-[acyl-carrier protein]. (3R)-3-Hydroxyacyl-[acyl-carrier protein] + NADP+ <=> 3-Oxoacyl-[acyl-carrier protein] + NADPH + H+ (R02767, EC 1.1.1.100). Catalysed by 3-oxoacyl-[acyl-carrier protein] reductase: FPG3_10570, FPG3_10805.
  UDPMurNAc(oyl-L-Ala-D-gamma-Glu-L-Lys-D-Ala-D-Ala) <=> MurAc(oyl-L-Ala-D-gamma-Glu-L-Lys-D-Ala-D-Ala)-diphospho-undecaprenol. UDPMurNAc(oyl-L-Ala-D-gamma-Glu-L-Lys-D-Ala-D-Ala) + di-trans,poly-cis-Undecaprenyl phosphate <=> UMP + MurAc(oyl-L-Ala-D-gamma-Glu-L-Lys-D-Ala-D-Ala)-diphospho-undecaprenol (R05629, EC 2.7.8.13). Catalysed by phospho-N-acetylmuramoyl-pentapeptide-transferase: FPG3_07660.
  4-Trimethylammoniobutanal <=> 4-Trimethylammoniobutanoate. 4-Trimethylammoniobutanal + NAD+ + H2O <=> 4-Trimethylammoniobutanoate + NADH + H+ (R03283, EC 1.2.1.3). Catalysed by aldehyde dehydrogenase (NAD+): FPG3_06520.
  D-Allose 6-phosphate <=> D-Allulose 6-phosphate (R09030, EC 5.3.1.6). Catalysed by ribose 5-phosphate isomerase B: FPG3_12505.
  Glutaminyl-tRNA <=> L-Glutamine. ATP + L-Glutamine + tRNA(Gln) <=> AMP + Diphosphate + Glutaminyl-tRNA (R03652, EC 6.1.1.18). Catalysed by glutaminyl-tRNA synthetase: FPG3_00030.
  5-Hydroxyindoleacetaldehyde <=> 5-Hydroxyindoleacetate. 5-Hydroxyindoleacetaldehyde + NAD+ + H2O <=> 5-Hydroxyindoleacetate + H+ + NADH (R04903, EC 1.2.1.3). Catalysed by aldehyde dehydrogenase (NAD+): FPG3_06520.
  Se-Methyl-L-selenocysteine <=> Methaneselenol. Se-Methyl-L-selenocysteine + H2O <=> Pyruvate + Ammonia + Methaneselenol (R09366, EC 4.4.1.1). Catalysed by cystathionine gamma-lyase: FPG3_01915.
  L-Selenomethionine <=> Methaneselenol. L-Selenomethionine + H2O <=> Methaneselenol + Ammonia + 2-Oxobutanoate (R04770, EC 4.4.1.1, 4.4.1.11). Catalysed by cystathionine gamma-lyase: FPG3_01915; methionine-gamma-lyase: FPG3_09380.
  L-Selenomethionine <=> Selenomethionyl-tRNA(Met). ATP + L-Selenomethionine + tRNA(Met) <=> AMP + Diphosphate + Selenomethionyl-tRNA(Met) (R04773, EC 6.1.1.10). Catalysed by methionyl-tRNA synthetase: FPG3_00325.
  trans-3-Chloroacrylic acid <=> trans-3-Chloroallyl aldehyde. trans-3-Chloroallyl aldehyde + H2O <=> trans-3-Chloroacrylic acid + 2 H+ (R05237, EC 1.2.1.3). Catalysed by aldehyde dehydrogenase (NAD+): FPG3_06520.
  cis-3-Chloroacrylic acid <=> cis-3-Chloroallyl aldehyde. cis-3-Chloroallyl aldehyde + H2O <=> cis-3-Chloroacrylic acid + 2 H+ (R05238, EC 1.2.1.3). Catalysed by aldehyde dehydrogenase (NAD+): FPG3_06520.
  Chloroacetic acid <=> Chloroacetaldehyde. Chloroacetaldehyde + NAD+ + H2O <=> Chloroacetic acid + NADH + H+ (R05286, EC 1.2.1.3). Catalysed by aldehyde dehydrogenase (NAD+): FPG3_06520.
  (S)-2-Aminobutanoate <=> 2-Oxobutanoate. (S)-2-Aminobutanoate + 2-Oxoglutarate <=> 2-Oxobutanoate + L-Glutamate (R10991, EC 2.6.1.42). Catalysed by branched-chain amino acid aminotransferase: FPG3_02380, FPG3_07970, FPG3_09340.

Other genes on the map
  FPG3_03705: cytochrome C oxidase subunit III [K00406]
  FPG3_12355: ATP synthase F0 subunit C [K02110]
  FPG3_00175: penicillin-binding protein [K05366; EC 2.4.99.28, 3.4.16.4]
  FPG3_00220: cytochrome C552 [K08738]

Modules complete in this genome
  Valine/isoleucine biosynthesis, pyruvate => valine / 2-oxobutanoate => isoleucine (M00019)
  Tryptophan biosynthesis, chorismate => tryptophan (M00023)
  Histidine biosynthesis, PRPP => histidine (M00026)
  Methionine degradation (M00035)
  De novo purine biosynthesis, PRPP + glutamine => IMP (M00048)
  Adenine ribonucleotide biosynthesis, IMP => ADP,ATP (M00049)
  Cytochrome c oxidase, cbb3-type (M00156)
  beta-Oxidation, acyl-CoA synthesis (M00086)
  CMP-KDO biosynthesis, ribulose-5P => CMP-KDO (M00063)
  Cysteine biosynthesis, homocysteine + serine => cysteine (M00338)
  Histidine degradation, histidine => N-formiminoglutamate => glutamate (M00045)
  NADH:quinone oxidoreductase, prokaryotes (M00144)
  Citrate cycle, first carbon oxidation, oxaloacetate => 2-oxoglutarate (M00010)
  Citrate cycle, second carbon oxidation, 2-oxoglutarate => oxaloacetate (M00011)
  Glycolysis, core module involving three-carbon compounds (M00002)
  Gluconeogenesis, oxaloacetate => fructose-6P (M00003)
  Pentose phosphate pathway, non-oxidative phase, fructose-6P => ribose-5P (M00007)
  Coenzyme A biosynthesis, pantothenate => CoA (M00120)
  Heme biosynthesis, plants and bacteria, glutamate => heme (M00121)
  Biotin biosynthesis, pimeloyl-ACP/CoA => biotin (M00123)
  Isoleucine biosynthesis, threonine => 2-oxobutanoate => isoleucine (M00570)
  F-type ATPase, prokaryotes and chloroplasts (M00157)
  Fatty acid biosynthesis, elongation (M00083)
  Pyruvate oxidation, pyruvate => acetyl-CoA (M00307)
  dTDP-L-Rha biosynthesis, Glc-1P => dTDP-L-Rha (M00793)
  Proline metabolism (M00972)
  GDP-D-Rha4N biosynthesis, Fru-6P => GDP-D-Rha4N (M01006)
  GDP-Man biosynthesis, Fru-6P => GDP-Man (M01000)
  GDP-6-deoxy-Tal biosynthesis, GDP-Man => GDP-6-deoxy-Tal (M01019)

Related pathways
  Glycolysis / Gluconeogenesis; Citrate cycle (TCA cycle); Pentose phosphate pathway; Pentose and glucuronate interconversions; Fructose and mannose metabolism; Galactose metabolism; Ascorbate and aldarate metabolism; Fatty acid biosynthesis; Fatty acid degradation; Mycolic acid biosynthesis; Ubiquinone and other terpenoid-quinone biosynthesis; Oxidative phosphorylation; Arginine biosynthesis; Purine metabolism; Pyrimidine metabolism; Alanine, aspartate and glutamate metabolism; Glycine, serine and threonine metabolism; Monobactam biosynthesis; Cysteine and methionine metabolism; Valine, leucine and isoleucine degradation; Valine, leucine and isoleucine biosynthesis; Lysine biosynthesis; Lysine degradation; Arginine and proline metabolism; Histidine metabolism; Tyrosine metabolism; Phenylalanine metabolism; Benzoate degradation; Tryptophan metabolism; Phenylalanine, tyrosine and tryptophan biosynthesis; Novobiocin biosynthesis; beta-Alanine metabolism; Taurine and hypotaurine metabolism; Selenocompound metabolism; Cyanoamino acid metabolism; D-Amino acid metabolism; Glutathione metabolism; Starch and sucrose metabolism; Amino sugar and nucleotide sugar metabolism; Streptomycin biosynthesis; Polyketide sugar unit biosynthesis; Acarbose and validamycin biosynthesis; Lipopolysaccharide biosynthesis; O-Antigen nucleotide sugar biosynthesis; Exopolysaccharide biosynthesis; Peptidoglycan biosynthesis; Teichoic acid biosynthesis; Glycerolipid metabolism; Glycerophospholipid metabolism; alpha-Linolenic acid metabolism; Pyruvate metabolism; Chloroalkane and chloroalkene degradation; Glyoxylate and dicarboxylate metabolism; Propanoate metabolism; Styrene degradation; Butanoate metabolism; C5-Branched dibasic acid metabolism; One carbon pool by folate; Methane metabolism; Carbon fixation by Calvin cycle; Other carbon fixation pathways; Thiamine metabolism; Riboflavin metabolism; Vitamin B6 metabolism; Nicotinate and nicotinamide metabolism; Pantothenate and CoA biosynthesis; Biotin metabolism; Lipoic acid metabolism; Folate biosynthesis; Porphyrin metabolism; Terpenoid backbone biosynthesis; Carotenoid biosynthesis; Pinene, camphor and geraniol degradation; Nitrogen metabolism; Sulfur metabolism; Biosynthesis of unsaturated fatty acids
